Lactobacillus rhamnosus strain Lrh24 (Tjmoutinho/Lactobacillus): Thiamine metabolism
Organism: Lacticaseibacillus rhamnosus
7 reactions and 9 genes.
The model file names no subsystems; reactions are grouped by the subsystem or pathway that their identifiers have in BiGG, VMH, KEGG or MetaCyc, so a group may be only a fragment of its pathway.

- ATP + Thiamin ⇌ AMP + TPP + H+ in the cytosol. ATP:thiamine diphosphotransferase (EC 2.7.6.2), encoded by 47715_._162_._peg_._1338.
- ATP + H+ + Thiamine phosphate ⇌ ADP + TPP in the cytosol. ATP:thiamin-phosphate phosphotransferase (EC 2.7.4.16), encoded by 47715_._162_._peg_._2688.
- H2O + Thiamin → H+ + Toxopyrimidine + 4-Methyl-5--2-hydroxyethyl-thiazole in the cytosol. Thiamin hydrolase (EC 3.5.99.2), encoded by 47715_._162_._peg_._2097 or 47715_._162_._peg_._223.
- ATP + Toxopyrimidine ⇌ ADP + H+ + 4-Amino-5-phosphomethyl-2-methylpyrimidine in the cytosol. ATP:4-amino-5-hydroxymethyl-2-methylpyrimidine 5-phosphotransferase (EC 2.7.1.49), encoded by 47715_._162_._peg_._1094 or 47715_._162_._peg_._2283.
- ATP + H+ + 4-Amino-5-phosphomethyl-2-methylpyrimidine ⇌ ADP + 4-Amino-2-methyl-5-diphosphomethylpyrimidine in the cytosol. ATP:4-amino-2-methyl-5-phosphomethylpyrimidine phosphotransferase (EC 2.7.4.7), encoded by 47715_._162_._peg_._1094 or 47715_._162_._peg_._2283.
- 4-Methyl-5--2-phosphoethyl-thiazole + 4-Amino-2-methyl-5-diphosphomethylpyrimidine ⇌ PPi + Thiamine phosphate in the cytosol. 2-methyl-4-amino-5-hydroxymethylpyrimidine-diphosphate:4-methyl-5-(2-phosphoethyl)-thiazole 2-methyl-4-aminopyridine-5-methenyltransferase (EC 2.5.1.3), encoded by 47715_._162_._peg_._1095.
- ATP + 4-Methyl-5--2-hydroxyethyl-thiazole ⇌ ADP + H+ + 4-Methyl-5--2-phosphoethyl-thiazole in the cytosol. ATP:4-methyl-5-(2-hydroxyethyl)-thiazole 2-phosphotransferase (EC 2.7.1.50), encoded by 47715_._162_._peg_._1096 or 47715_._162_._peg_._1097.